One subsystem of SR_BR_Cellulose (itsamit/BovineGut), a genome-scale metabolic model of an organism or community that the file does not name: 13 reactions and 10 genes.
The model file names no subsystems; reactions are grouped by the subsystem or pathway that their identifiers have in BiGG, VMH, KEGG or MetaCyc, so a group may be only a fragment of its pathway.

1. UDP N acetylmuramoyl L alanyl D glutamate L lysine gamma ligase ADP forming, EC 6.3.2.7
   UDP-N-acetylmuramoyl-L-alanyl-D-glutamate + ATP + L-Lysine <=> UDP-N-acetylmuramoyl-L-alanyl-D-glutamyl-L-lysine + ADP + Phosphate + H+  (c0sr)
   Genes: fig|6666666.1104745.peg.2359

2. Undecaprenyl-diphosphate phosphohydrolase, EC 3.6.1.27
   H2O + Bactoprenyl diphosphate => Phosphate + 2 H+ + Undecaprenylphosphate  (c0sr)
   Genes: fig|6666666.1104745.peg.1449

3. UDPMurAcoyl L Ala D gamma Glu L Lys D Ala D Ala undecaprenyl phosphate phospho N acetylmuramoyl pentapeptide transferase, EC 2.7.8.13
   Undecaprenylphosphate + UDPMurAc(oyl-L-Ala-D-gamma-Glu-L-Lys-D-Ala-D-Ala) <=> MurAc(oyl-L-Ala-D-gamma-Glu-L-Lys-D-Ala-D-Ala)-diphospho- undecaprenol + UMP  (c0sr)
   Genes: fig|6666666.1104745.peg.2607

4. UDP N acetylmuramoyl L alanyl gamma D glutamyl meso 2 6 diaminopimeloyl D alanyl D alanine undecaprenyl phosphate phospho N acetylmuramoyl pentapeptide transferase, EC 2.7.8.13
   UDP-N-acetylmuramoyl-L-alanyl-D-glutamyl-6-carboxy-L-lysyl-D-alanyl- D-alanine + Undecaprenylphosphate <=> UMP + Undecaprenyl-diphospho-N-acetylmuramoyl-L-alanyl-D-glutamyl-meso-2-6-diaminopimeloyl-D-alanyl-D-alanine  (c0sr)
   Genes: fig|6666666.1104745.peg.2607

5. UDP N acetyl D glucosamine undecaprenyl diphospho N acetylmuramoyl L alanyl gamma D glutamyl meso 2 6 diaminopimeloyl D alanyl D alanine 4 beta N acetylglucosaminlytransferase, EC 2.4.1.227
   UDP-N-acetylglucosamine + Undecaprenyl-diphospho-N-acetylmuramoyl-L-alanyl-D-glutamyl-meso-2-6-diaminopimeloyl-D-alanyl-D-alanine <=> UDP + Undecaprenyl-diphospho-N-acetylmuramoyl--N-acetylglucosamine-L-ala-D-glu-meso-2-6-diaminopimeloyl-D-ala-D-ala  (c0sr)
   Genes: fig|6666666.1104745.peg.2609

6. UDP N acetyl D glucosamine N acetyl alpha D muramyloyl L Ala gamma D Glu L Lys D Ala D Ala diphosphoundecaprenol 4 beta N acetylglucosaminlytransferase, EC 2.4.1.227
   UDP-N-acetylglucosamine + MurAc(oyl-L-Ala-D-gamma-Glu-L-Lys-D-Ala-D-Ala)-diphospho- undecaprenol <=> Undecaprenyl-diphospho-N-acetylmuramoyl-(N-acetylglucosamine)-L-alanyl-gamma-D-glutamyl-L-lysyl-D-alanyl-D-alanine + UDP  (c0sr)
   Genes: fig|6666666.1104745.peg.2609

7. UDP N acetylmuramoyl L alanyl D glutamate L lysine gamma ligase ADP forming, EC 6.3.2.7
   L-Lysine + UDP-N-acetylmuramoyl-L-alanyl-D-glutamate + ATP <=> UDP-N-acetylmuramoyl-L-alanyl-D-glutamyl-L-lysine + ADP + Phosphate + H+  (c0br)
   Genes: fig|6666666.1104739.peg.976

8. Undecaprenyl-diphosphate phosphohydrolase, EC 3.6.1.27
   H2O + Bactoprenyl diphosphate => Phosphate + 2 H+ + Undecaprenylphosphate  (c0br)
   Genes: fig|6666666.1104739.peg.400

9. UDPMurAcoyl L Ala D gamma Glu L Lys D Ala D Ala undecaprenyl phosphate phospho N acetylmuramoyl pentapeptide transferase, EC 2.7.8.13
   Undecaprenylphosphate + UDPMurAc(oyl-L-Ala-D-gamma-Glu-L-Lys-D-Ala-D-Ala) <=> MurAc(oyl-L-Ala-D-gamma-Glu-L-Lys-D-Ala-D-Ala)-diphospho- undecaprenol + UMP  (c0br)
   Genes: fig|6666666.1104739.peg.577

10. UDP N acetylmuramoyl L alanyl gamma D glutamyl meso 2 6 diaminopimeloyl D alanyl D alanine undecaprenyl phosphate phospho N acetylmuramoyl pentapeptide transferase, EC 2.7.8.13
   UDP-N-acetylmuramoyl-L-alanyl-D-glutamyl-6-carboxy-L-lysyl-D-alanyl- D-alanine + Undecaprenylphosphate <=> UMP + Undecaprenyl-diphospho-N-acetylmuramoyl-L-alanyl-D-glutamyl-meso-2-6-diaminopimeloyl-D-alanyl-D-alanine  (c0br)
   Genes: fig|6666666.1104739.peg.577

11. UDP N acetyl D glucosamine undecaprenyl diphospho N acetylmuramoyl L alanyl gamma D glutamyl meso 2 6 diaminopimeloyl D alanyl D alanine 4 beta N acetylglucosaminlytransferase, EC 2.4.1.227
   UDP-N-acetylglucosamine + Undecaprenyl-diphospho-N-acetylmuramoyl-L-alanyl-D-glutamyl-meso-2-6-diaminopimeloyl-D-alanyl-D-alanine <=> UDP + Undecaprenyl-diphospho-N-acetylmuramoyl--N-acetylglucosamine-L-ala-D-glu-meso-2-6-diaminopimeloyl-D-ala-D-ala  (c0br)
   Genes: fig|6666666.1104739.peg.574

12. UDP N acetyl D glucosamine N acetyl alpha D muramyloyl L Ala gamma D Glu L Lys D Ala D Ala diphosphoundecaprenol 4 beta N acetylglucosaminlytransferase, EC 2.4.1.227
   UDP-N-acetylglucosamine + MurAc(oyl-L-Ala-D-gamma-Glu-L-Lys-D-Ala-D-Ala)-diphospho- undecaprenol <=> UDP + Undecaprenyl-diphospho-N-acetylmuramoyl-(N-acetylglucosamine)-L-alanyl-gamma-D-glutamyl-L-lysyl-D-alanyl-D-alanine  (c0br)
   Genes: fig|6666666.1104739.peg.574

13. Undecaprenyl diphospho N acetylmuramoyl N acetylglucosamine L alanyl gamma D glutamyl L lysyl D alanyl D alanine ammonia ligase ADP forming, EC 6.3.5.-
   Undecaprenyl-diphospho-N-acetylmuramoyl-(N-acetylglucosamine)-L-alanyl-gamma-D-glutamyl-L-lysyl-D-alanyl-D-alanine + ATP + NH3 => Undecaprenyl-diphospho-N-acetylmuramoyl-(N-acetylglucosamine)-L-alanyl-D-isoglutaminyl-L-lysyl-D-alanyl-D-alanine + ADP + Phosphate + H+  (c0br)
   Genes: fig|6666666.1104739.peg.606 or fig|6666666.1104739.peg.1521

Subsystem: Peptidoglycan biosynthesis